folate transformations I in [Clostridium] innocuum
Subsystem of Clostridium_innocuum_HFG2 (aitorres2/Analysis-of-Metabolic-Interactions-in-a-Synthetic-Consortium-Including-Butyrogenic-Gut-Microbes), a genome-scale metabolic model of [Clostridium] innocuum. It holds 8 reactions and 4 genes.

1. 5,10-methylenetetrahydrofolate:NADP+ oxidoreductase, EC 1.5.1.5
   NADP + 5-10-Methylenetetrahydrofolate <=> NADPH + 5-10-Methenyltetrahydrofolate  (cytosol)
   Genes: contig_21_21556_22383

2. 5,10-Methenyltetrahydrofolate 5-hydrolase(decyclizing), EC 3.5.4.9
   H2O + 5-10-Methenyltetrahydrofolate <=> H+ + 10-Formyltetrahydrofolate  (cytosol)
   Genes: contig_21_21556_22383

3. 5-methyltetrahydrofolate:NADP+ oxidoreductase, EC 1.5.1.20, 1.1.1.171
   H+ + NADPH + 5-10-Methylenetetrahydrofolate => NADP + 5-Methyltetrahydrofolate  (cytosol)
   Genes: contig_7_137844_136117

4. 5-methyltetrahydrofolate:NAD+ oxidoreductase, EC 1.5.1.20, 1.1.1.171
   H+ + NADH + 5-10-Methylenetetrahydrofolate => NAD + 5-Methyltetrahydrofolate  (cytosol)
   Genes: contig_7_137844_136117

5. 5-methyltetrahydropteroyltri-L-glutamate:L-selenohomocysteine Se-methyltransferase, EC 2.1.1.14
   5-Methyltetrahydropteroyltri-L-glutamate + Selenohomocysteine <=> Tetrahydropteroyltri-L-glutamate + Selenomethionine  (cytosol)

6. Formate:tetrahydrofolate ligase (ADP-forming), EC 6.3.4.3
   ATP + Formate + Tetrahydrofolate => Phosphate + ADP + 10-Formyltetrahydrofolate  (cytosol)
   Genes: contig_43_158562_156898

7. 5,10-Methylenetetrahydrofolate:glycine hydroxymethyltransferase, EC 2.1.2.1
   H2O + Glycine + 5-10-Methylenetetrahydrofolate <=> L-Serine + Tetrahydrofolate  (cytosol)
   Genes: contig_35_12662_11454

8. 5,10-methylenetetrahydromethanopterin:glycine hydroxymethyltransferase, EC 2.1.2.1
   L-Serine + H4MPT => H2O + Glycine + 5,10-Methylenetetrahydromethanopterin  (cytosol)
   Genes: contig_35_12662_11454 Closed in the default model.